One subsystem of Path2Models BMID000000141132, a genome-scale metabolic model of Acidithiobacillus ferrivorans SS3: 3 reactions and 2 genes.
The model assigns no subsystems; reactions are grouped by the KEGG pathway of their KEGG reaction, so a group may be only a fragment of its pathway. Arrows are two-way because the pipeline did not curate directions.

1. farnesyl-diphosphate:farnesyl-diphosphate farnesyltransferase, EC 2.5.1.-, 2.5.1.103, 2.5.1.21, 2.5.1.96
   2 Farnesyl diphosphate <-> diphosphate(3-) + presqualene diphosphate  (intracellular)
   Genes: Acife_1269 or MetaCyc_GH39_1283_MONOMER

2. presqualene-diphosphate diphosphate-lyase (reducing, squalene-forming), EC 1.3.1.-, 1.3.1.96, 2.5.1.21
   H(+) + presqualene diphosphate + NADPH <-> diphosphate(3-) + squalene + NADP(+)  (intracellular)
   Genes: Acife_1269 or MetaCyc_GH39_1283_MONOMER

3. squalene,NADPH:oxygen oxidoreductase (2,3-epoxidizing), EC 1.14.13.132, 1.14.99.7
   H(+) + squalene + dioxygen + NADPH <-> (S)-2,3-epoxysqualene + H2O + NADP(+)  (intracellular)

Subsystem: Steroid biosynthesis